170187.11 (emmamglass/PATHGENN): Phenylalanine, tyrosine and tryptophan biosynthesis
Organism: Streptococcus pneumoniae TIGR4
19 reactions and 32 genes.
The model file names no subsystems; reactions are grouped by the subsystem or pathway that their identifiers have in BiGG, VMH, KEGG or MetaCyc, so a group may be only a fragment of its pathway.
Identifiers like cace:CACET_c30780 are KEGG genes, often of other species, which seem to stand in for this genome's matching genes.

reaction | equation | compartment | EC | gene rule | PMID
L-Arogenate hydro-lyase (decarboxylating) | Pretyrosine + H+ => L-Phenylalanine + H2O + CO2 | cytosol | 4.2.1.51, 4.2.1.91 | cace:CACET_c30780 or pru:PRU_0284 or vow:A9237_17550 or mpri:MP3633_1170 or ean:Eab7_1174 or apm:HIMB5_00007260 or dho:Dia5BBH33_14200 or ful:C4N20_13790 or haa:A5892_18630 or hee:hmeg3_02475 or spn:SP_1369 | -
Shikimate 5-Dehydrogenase | Shikimate + NADP <=> NADPH + H+ + 3-Dehydroshikimate | cytosol | 1.1.1.25, 1.1.1.282 | spn:SP_1376 | -
3-DEHYDROQUINATE-DEHYDRATASE-RXN | 5-Dehydroquinate <=> 3-Dehydroshikimate + H2O | cytosol | 4.2.1.10 | spn:SP_1377 | -
Dahpsyn-Rxn.N | H2O + Phosphoenolpyruvate + D-Erythrose4-phosphate => DAHP + Phosphate | cytosol | 2.5.1.54, 4.1.2.15 | spn:SP_1700 or spn:SP_1701 | -
3-Dehydroquinate-Synthase-Rxn.D | DAHP => Phosphate + 5-Dehydroquinate | cytosol | 4.2.3.4 | spn:SP_1375 | -
ATP:shikimate 3-phosphotransferase | ATP + Shikimate <=> ADP + H+ + 3-phosphoshikimate | cytosol | 2.7.1.71 | spn:SP_1370 | -
3-Phosphoshikimate 1-Carboxyvinyltransferase | 3-phosphoshikimate + Phosphoenolpyruvate => Phosphate + 5-O--1-Carboxyvinyl-3-phosphoshikimate | cytosol | 2.5.1.19 | spn:SP_1371 | -
Chorismate Synthase | 5-O--1-Carboxyvinyl-3-phosphoshikimate => Chorismate + Phosphate | cytosol | 4.2.3.5 | spn:SP_1374 | -
ANS | L-Glutamine + Chorismate => Anthranilate + Pyruvate + L-Glutamate + H+ | cytosol | 4.1.3.27 | spn:SP_1816 or bxe:Bxe_A0954 or spn:SP_1817 or bba:Bd0234 | -
ANPRT | Anthranilate + PRPP => PPi + H+ + N-5-phosphoribosyl-anthranilate | cytosol | 2.4.2.18 | daa:AKL17_1428 or spn:SP_1815 | -
Pra Isomerase | N-5-phosphoribosyl-anthranilate <=> 1-(2-carboxyphenylamino)-1-deoxyribulose 5-phosphate | cytosol | 5.3.1.24 | spn:SP_1813 | -
1-(2-Carboxyphenylamino)-1-deoxy-D-ribulose-5-phosphate | 1-(2-carboxyphenylamino)-1-deoxyribulose 5-phosphate + H+ => H2O + CO2 + Indoleglycerol phosphate | cytosol | 4.1.1.48 | spn:SP_1814 | -
(1S,2R)-1-C-(Indol-3-Yl)Glycerol 3-Phosphate D-Glyceraldehyde-3-Phosphate-Lyase | Indoleglycerol phosphate <=> Glyceraldehyde3-phosphate + indol | cytosol | 4.1.2.8, 4.2.1.20 | spn:SP_1811 or spn:SP_1812 | -
L-Serine hydro-lyase (adding indoleglycerol-phosphate) | L-Serine + indol => L-Tryptophan + H2O | cytosol | 4.2.1.122, 4.2.1.20 | spn:SP_1811 or spn:SP_1812 | -
Chorismate Pyruvate-Lyase (Amino-Accepting; Anthranilate-Forming) | NH3 + Chorismate => H2O + Pyruvate + H+ + Anthranilate | cytosol | 4.1.3.27 | spn:SP_1816 or bxe:Bxe_A0954 or spn:SP_1817 or bba:Bd0234 | -
Chorismate Mutase | Chorismate => Prephenate | cytosol | 5.4.99.5 | spn:SP_1296 | -
Prephenate Dehydratase | Prephenate + H+ => Phenylpyruvate + H2O + CO2 | cytosol | 4.2.1.51, 4.2.1.91 | cace:CACET_c30780 or pru:PRU_0284 or vow:A9237_17550 or mpri:MP3633_1170 or ean:Eab7_1174 or apm:HIMB5_00007260 or dho:Dia5BBH33_14200 or ful:C4N20_13790 or haa:A5892_18630 or hee:hmeg3_02475 or spn:SP_1369 | -
Prephenate Dehydrogenase | NAD + Prephenate => p-hydroxyphenylpyruvate + NADH + CO2 | cytosol | 1.3.1.12 | spn:SP_1373 | -
L-arogenate:2-oxoglutarate aminotransferase | Oxaloacetate + Pretyrosine <=> L-Aspartate + Prephenate | cytosol | 2.6.1.57, 2.6.1.78 | mdv:C5Q96_00430 | -